# Sulfur relay system - Candidatus Karelsulcia muelleri ML
KEGG pathway smum04122
Organism: Candidatus Karelsulcia muelleri ML (Prokaryotes > Bacteria > Bacteroidota > Karelsulcia)
Derived from the reference map by orthology, which does not show that the pathway is active here.
Only part of this genome's gene assignments is listed here.
Class: Genetic Information Processing > Folding, sorting and degradation

[Genes]
- mnmA (SMML_v1c00600): tRNA-uridine 2-sulfurtransferase [K00566; EC 2.8.1.13]
- iscS (SMML_v1c00840): cysteine desulfurase [K04487; EC 2.8.1.7]
